Microbial metabolism in diverse environments - Helianthus annuus (common sunflower) (part 2 of 2)
KEGG pathway han01120
Organism: Helianthus annuus (common sunflower) (Eukaryotes > Plants > Eudicots > Daisy family)
Genes are placed on KEGG's reference pathway by orthology. The organism may not use every step.

Further reactions:
* Isocitrate <=> Glyoxylate. Isocitrate <=> Succinate + Glyoxylate (R00479, EC 4.1.3.1). Catalysed by isocitrate/methylisocitrate lyase: 110936731.
* Isocitrate <=> 2-Oxoglutarate. Isocitrate + NAD+ <=> 2-Oxoglutarate + CO2 + NADH + H+ (R00709, EC 1.1.1.41). Catalysed by isocitrate dehydrogenase (NAD+): 110868063, 110881909, 110888353, 110891265, 110904842, 110909078.
* 3-Phospho-D-glycerate <=> 3-Phosphonooxypyruvate. 3-Phospho-D-glycerate + NAD+ <=> 3-Phosphonooxypyruvate + NADH + H+ (R01513, EC 1.1.1.95). Catalysed by D-3-phosphoglycerate dehydrogenase / 2-oxoglutarate reductase: 110885627, 110915392, 110935433.
* D-Glyceraldehyde 3-phosphate <=> 3-Phospho-D-glycerate. D-Glyceraldehyde 3-phosphate + NADP+ + H2O <=> 3-Phospho-D-glycerate + NADPH + H+ (R01058, EC 1.2.1.9). Catalysed by glyceraldehyde-3-phosphate dehydrogenase (NADP+): 110928814, 110930352.
* D-Fructose 6-phosphate <=> D-Fructose 1,6-bisphosphate. Diphosphate + D-Fructose 6-phosphate <=> Orthophosphate + D-Fructose 1,6-bisphosphate (R00764, EC 2.7.1.90). Catalysed by diphosphate-dependent phosphofructokinase: 110865068, 110872301, 110886278, 110907990, 110916150, 110917898, 110925931.
* D-Ribose 5-phosphate <=> 5-Phospho-alpha-D-ribose 1-diphosphate. ATP + D-Ribose 5-phosphate <=> AMP + 5-Phospho-alpha-D-ribose 1-diphosphate (R01049, EC 2.7.6.1). Catalysed by ribose-phosphate pyrophosphokinase: 110864530, 110921472, 110922369, 110930816.
* L-Pipecolate <=> (S)-2,3,4,5-Tetrahydropyridine-2-carboxylate. L-Pipecolate + Oxygen <=> (S)-2,3,4,5-Tetrahydropyridine-2-carboxylate + Hydrogen peroxide (R02204, EC 1.5.3.7). Catalysed by sarcosine oxidase / L-pipecolate oxidase: 110884149, 110910241.
* L-2-Aminoadipate 6-semialdehyde <=> L-2-Aminoadipate. L-2-Aminoadipate 6-semialdehyde + NAD+ + H2O <=> L-2-Aminoadipate + NADH + H+ (R03102, EC 1.2.1.31). Catalysed by aldehyde dehydrogenase family 7 member A1: 110886479.
* L-2-Aminoadipate 6-semialdehyde <=> L-2-Aminoadipate. L-2-Aminoadipate 6-semialdehyde + NADP+ + H2O <=> L-2-Aminoadipate + NADPH + H+ (R03103, EC 1.2.1.31). Catalysed by aldehyde dehydrogenase family 7 member A1: 110886479.
* L-Serine <=> O-Acetyl-L-serine. L-Serine + Acetyl-CoA <=> O-Acetyl-L-serine + CoA (R00586, EC 2.3.1.30). Catalysed by serine O-acetyltransferase: 110880212, 110889392, 110890001, 110893733, 110909079, 110929779.
* Hydrogen sulfide + O-Acetyl-L-serine <=> Acetate + L-Cysteine. O-Acetyl-L-serine + Hydrogen sulfide <=> L-Cysteine + Acetate (R00897, EC 2.5.1.47). Catalysed by cysteine synthase: 110879587, 110885058, 110885059, 110918288, 110927332, 110942118; L-3-cyanoalanine synthase/ cysteine synthase: 110864795, 110937631.
* L-Serine <=> 5,10-Methylenetetrahydromethanopterin. L-Serine + 5,6,7,8-Tetrahydromethanopterin <=> 5,10-Methylenetetrahydromethanopterin + Glycine + H2O (R09099, EC 2.1.2.1). Catalysed by glycine hydroxymethyltransferase: 110865676, 110885367, 110889370, 110908608, 110911268, 110912122, 110917449, 110920625, 110942447.
* 2-Phospho-D-glycerate <=> 3-Phospho-D-glycerate (R01518, EC 5.4.2.11, 5.4.2.12). Catalysed by 2,3-bisphosphoglycerate-dependent phosphoglycerate mutase: 110873145, 110936919, 110942312; 2,3-bisphosphoglycerate-independent phosphoglycerate mutase: 110884435, 110889698, 110909989, 110941794; 2,3-bisphosphoglycerate-dependent phosphoglycerate mutase: 110912470, 110912471.
* alpha-D-Glucose 6-phosphate <=> beta-D-Fructose 6-phosphate (R02740, EC 5.3.1.9). Catalysed by glucose-6-phosphate isomerase: 110878007, 110879516.
* Homogentisate <=> 4-Maleylacetoacetate. Homogentisate + Oxygen <=> 4-Maleylacetoacetate (R02519, EC 1.13.11.5). Catalysed by homogentisate 1,2-dioxygenase: 110929287.
* 4-Maleylacetoacetate <=> 4-Fumarylacetoacetate (R03181, EC 5.2.1.2). Catalysed by maleylacetoacetate isomerase: 110896063, 110898742, 110909344, 110909345, 110918776, 110918780, 110920210, 110922435, 110923320, 110924881.
* 3-Fumarylpyruvate <=> Fumarate + Pyruvate. 3-Fumarylpyruvate + H2O <=> Fumarate + Pyruvate (R01085, EC 3.7.1.5). Catalysed by acylpyruvate hydrolase: 110865077.
* Formate <=> CO2. Formate + NAD+ <=> H+ + CO2 + NADH (R00519, EC 1.17.1.9). Catalysed by formate dehydrogenase: 110936169.
* S-(Hydroxymethyl)glutathione <=> S-Formylglutathione. S-(Hydroxymethyl)glutathione + NAD+ <=> S-Formylglutathione + NADH + H+ (R06983, EC 1.1.1.284). Catalysed by S-(hydroxymethyl)glutathione dehydrogenase / alcohol dehydrogenase: 110864986, 110872229, 110872231, 110872232, 110872239, 110872244, 110875800, 110875806, 110878932, 110908307, 110936487, 118479467.
* S-Formylglutathione <=> Formate. S-Formylglutathione + H2O <=> Formate + Glutathione (R00527, EC 3.1.2.12). Catalysed by S-formylglutathione hydrolase: 110937961.
* D-Gluconic acid <=> 6-Phospho-D-gluconate. ATP + D-Gluconic acid <=> ADP + 6-Phospho-D-gluconate (R01737, EC 2.7.1.12). Catalysed by gluconokinase: 110891026, 118479781.
* L-Aspartate 4-semialdehyde <=> (2S,4S)-4-Hydroxy-2,3,4,5-tetrahydrodipicolinate. L-Aspartate 4-semialdehyde + Pyruvate <=> (2S,4S)-4-Hydroxy-2,3,4,5-tetrahydrodipicolinate + H2O (R10147, EC 4.3.3.7). Catalysed by 4-hydroxy-tetrahydrodipicolinate synthase: 110917278, 110938028.
* Xanthine <=> Urate. Xanthine + NAD+ + H2O <=> Urate + NADH + H+ (R02103, EC 1.17.1.4). Catalysed by xanthine dehydrogenase/oxidase: 110866903.
* Urate <=> 5-Hydroxyisourate. Urate + Oxygen + H2O <=> 5-Hydroxyisourate + Hydrogen peroxide (R02106, EC 1.7.3.3). Catalysed by urate oxidase: 110925667.
* (S)-Allantoin <=> Allantoate. (S)-Allantoin + H2O <=> Allantoate (R02425, EC 3.5.2.5). Catalysed by allantoinase: 110937872.
* Urea <=> HCO3- + Ammonia. Urea + 2 H2O <=> HCO3- + 2 Ammonia (R13420, EC 3.5.1.5). Catalysed by urease: 110896120.
* Ammonia <=> L-Glutamine. ATP + L-Glutamate + Ammonia <=> ADP + Orthophosphate + L-Glutamine (R00253, EC 6.3.1.2). Catalysed by glutamine synthetase: 110868051, 110886282, 110894104, 110911886, 110915682, 118488367.
* (S)-Ureidoglycolate <=> Ammonia + CO2. (S)-Ureidoglycolate + H2O <=> Glyoxylate + 2 Ammonia + CO2 (R00469, EC 3.5.1.116). Catalysed by ureidoglycolate amidohydrolase: 110896191.
* Allantoate <=> (S)-Ureidoglycine. Allantoate + H2O <=> (S)-Ureidoglycine + Ammonia + CO2 (R02423, EC 3.5.3.9). Catalysed by allantoate deiminase: 110895581.
* (S)-Ureidoglycine <=> (S)-Ureidoglycolate. (S)-Ureidoglycine + H2O <=> (S)-Ureidoglycolate + Ammonia (R05554, EC 3.5.3.26). Catalysed by (S)-ureidoglycine aminohydrolase: 110922124.
* 1,3,7-Trimethyluric acid <=> 3,6,8-Trimethylallantoin. 1,3,7-Trimethyluric acid + Oxygen + 2 H2O <=> 3,6,8-Trimethylallantoin + CO2 + Hydrogen peroxide (R07981, EC 1.7.3.3). Catalysed by urate oxidase: 110925667.
* Acrylic acid <=> Acrylamide. Acrylic acid + Ammonia <=> Acrylamide + H2O (R05551, EC 3.5.1.4). Catalysed by amidase: 110903720, 110910965.
* 3'-Phosphoadenylyl sulfate <=> Adenylyl sulfate. 3'-Phosphoadenylyl sulfate + H2O <=> Adenylyl sulfate + Orthophosphate (R00508, EC 3.1.3.7). Catalysed by 3'(2'), 5'-bisphosphate nucleotidase: 110912846, 110917276, 110921161; 3'(2'), 5'-bisphosphate nucleotidase / inositol polyphosphate 1-phosphatase: 110878734.
* Sulfite <=> Sulfate. Sulfite + Oxygen + H2O <=> Sulfate + Hydrogen peroxide (R00533, EC 1.8.3.1). Catalysed by sulfite oxidase: 110868586, 110904090.
* Sulfite <=> Adenylyl sulfate. AMP + Sulfite + Glutathione disulfide <=> Adenylyl sulfate + 2 Glutathione (R05717, EC 1.8.4.9). Catalysed by adenylyl-sulfate reductase (glutathione): 110910798, 110918325, 110939621.
* O-Succinyl-L-homoserine + Hydrogen sulfide <=> L-Homocysteine + Succinate (R01288, EC 2.5.1.48). Catalysed by cystathionine gamma-synthase: 110878986, 110889434.
* S-Sulfanylglutathione <=> Sulfite. S-Sulfanylglutathione + Oxygen + H2O <=> Glutathione + Sulfite (R08678, EC 1.13.11.18). Catalysed by sulfur dioxygenase: 110885953.
* Methanethiol <=> Hydrogen sulfide. Methanethiol + Oxygen + H2O <=> Hydrogen sulfide + Formaldehyde + Hydrogen peroxide (R01851, EC 1.8.3.4). Catalysed by methanethiol oxidase: 110927275.
* Thiosulfate <=> Sulfite. Thiosulfate + Cyanide ion <=> Sulfite + Thiocyanate (R01931, EC 2.8.1.1). Catalysed by thiosulfate/3-mercaptopyruvate sulfurtransferase: 110890161.
* D-Glucose 1-phosphate <=> UDP-glucose. UTP + D-Glucose 1-phosphate <=> Diphosphate + UDP-glucose (R00289, EC 2.7.7.64, 2.7.7.9). Catalysed by UTP--glucose-1-phosphate uridylyltransferase: 110911839, 110915603, 110937310; UDP-sugar pyrophosphorylase: 110904244, 110927044.
* UDP-glucose <=> UDP-glucuronate. UDP-glucose + H2O + 2 NAD+ <=> UDP-glucuronate + 2 NADH + 2 H+ (R00286, EC 1.1.1.22). Catalysed by UDPglucose 6-dehydrogenase: 110903910, 110911055, 110917291, 110921944, 110936167, 118480454, 118484944.
* O-Phospho-L-serine <=> L-Serine. O-Phospho-L-serine + H2O <=> L-Serine + Orthophosphate (R00582, EC 3.1.3.3). Catalysed by phosphoserine phosphatase: 110879646.
* Ethanol <=> Acetaldehyde. Ethanol + NADP+ <=> Acetaldehyde + NADPH + H+ (R00746, EC 1.1.1.2). Catalysed by alcohol dehydrogenase (NADP+): 110884431, 110898831, 110918634, 110920939, 110926078, 110937996.
* Ethanol <=> Acetaldehyde. Ethanol + NAD+ <=> Acetaldehyde + NADH + H+ (R00754, EC 1.1.1.1). Catalysed by alcohol dehydrogenase: 110868833, 110895726, 110895841; S-(hydroxymethyl)glutathione dehydrogenase / alcohol dehydrogenase: 110864986, 110872229, 110872231, 110872232, 110872239, 110872244, 110875800, 110875806, 110878932, 110908307, 110936487, 118479467; alcohol dehydrogenase class-P: 110873019, 110887872, 110890775, 110912009, 110942209, 110942210, 110942211, 110942212, 110942213, 110942214, 110942215.
* D-Fructose 1-phosphate <=> Glycerone phosphate. D-Fructose 1-phosphate <=> Glycerone phosphate + D-Glyceraldehyde (R02568, EC 4.1.2.13). Catalysed by fructose-bisphosphate aldolase, class I: 110882734, 110898521, 110899468, 110908353, 110909022, 110912313, 110915139, 110915413, 110923455, 110925553, 118484311.
* alpha-D-Glucose <=> beta-D-Glucose (R01602, EC 5.1.3.3). Catalysed by aldose 1-epimerase: 110879231, 110908411, 110912299.
* beta-D-Glucose <=> beta-D-Glucose 6-phosphate. ATP + beta-D-Glucose <=> ADP + beta-D-Glucose 6-phosphate (R01600, EC 2.7.1.1). Catalysed by hexokinase: 110865964, 110886544, 110886932, 110893760, 110895490, 110898440, 110908738, 110924102, 110925045, 110935573.
* alpha-D-Glucose <=> alpha-D-Glucose 6-phosphate. ATP + alpha-D-Glucose <=> ADP + alpha-D-Glucose 6-phosphate (R01786, EC 2.7.1.1). Catalysed by hexokinase: 110865964, 110886544, 110886932, 110893760, 110895490, 110898440, 110908738, 110924102, 110925045, 110935573.
* D-Glucose 1-phosphate <=> alpha-D-Glucose 6-phosphate (R00959, EC 5.4.2.2). Catalysed by phosphoglucomutase: 110908878, 110915197, 110926316.
* D-Glucuronate <=> D-Glucuronate 1-phosphate. ATP + D-Glucuronate <=> ADP + D-Glucuronate 1-phosphate (R01476, EC 2.7.1.43). Catalysed by glucuronokinase: 110921215, 110922084.
* D-Glucuronate 1-phosphate <=> UDP-glucuronate. UTP + D-Glucuronate 1-phosphate <=> Diphosphate + UDP-glucuronate (R01381, EC 2.7.7.64). Catalysed by UDP-sugar pyrophosphorylase: 110904244, 110927044.
* Pyridoxine <=> Pyridoxal. Pyridoxine + NADP+ <=> Pyridoxal + NADPH + H+ (R01708, EC 1.1.1.65). Catalysed by pyridoxine 4-dehydrogenase: 110905054.
* Pyridoxamine <=> Pyridoxal. Pyridoxamine + H2O + Oxygen <=> Pyridoxal + Ammonia + Hydrogen peroxide (R01710, EC 1.4.3.5). Catalysed by pyridoxamine 5'-phosphate oxidase: 110918150; pyridoxal 5'-phosphate synthase / NAD(P)H-hydrate epimerase: 110920772.
* Pyridoxine <=> Pyridoxal. Pyridoxine + Oxygen <=> Pyridoxal + Hydrogen peroxide (R01711, EC 1.4.3.5). Catalysed by pyridoxamine 5'-phosphate oxidase: 110918150; pyridoxal 5'-phosphate synthase / NAD(P)H-hydrate epimerase: 110920772.
* L-Homoserine <=> O-Phospho-L-homoserine. ATP + L-Homoserine <=> ADP + O-Phospho-L-homoserine (R01771, EC 2.7.1.39). Catalysed by homoserine kinase: 110881066, 110915791.
* O-Phospho-L-homoserine <=> L-Threonine. O-Phospho-L-homoserine + H2O <=> L-Threonine + Orthophosphate (R01466, EC 4.2.3.1). Catalysed by threonine synthase: 110893661, 110893712, 110894122, 110908672, 110913829, 118479258.
* L-Threonine <=> Glycine. L-Threonine <=> Glycine + Acetaldehyde (R00751, EC 4.1.2.48). Catalysed by threonine aldolase: 110868299, 110904523.
* L-Homoserine <=> L-Aspartate 4-semialdehyde. L-Homoserine + NAD+ <=> L-Aspartate 4-semialdehyde + NADH + H+ (R01773, EC 1.1.1.3). Catalysed by bifunctional aspartokinase / homoserine dehydrogenase 1: 110879567, 110924030.
* L-Homoserine <=> L-Aspartate 4-semialdehyde. L-Homoserine + NADP+ <=> L-Aspartate 4-semialdehyde + NADPH + H+ (R01775, EC 1.1.1.3). Catalysed by bifunctional aspartokinase / homoserine dehydrogenase 1: 110879567, 110924030.
* Pectin <=> Pectate. Pectin + n H2O <=> n Methanol + Pectate (R02362, EC 3.1.1.11). Catalysed by pectinesterase: 110864596, 110864740, 110865760, 110866384, 110867231, 110867233, 110867236, 110867237, 110867238, 110869191, 110869201, 110879124, 110880308, 110880309, 110884283, 110884285, 110884339, 110886426, 110886930, 110887007, 110887014, 110889394, 110890432, 110893680, 110894157, 110894158, 110894159, 110894160, 110895420, 110899445, 110899913, 110900060, 110900061, 110900062, 110907866, 110907868, 110907870, 110907871, 110907873, 110910624, 110911313, 110912162, 110923614, 110925717, 110931036, 110931108, 110931110, 110931111, 110931112, 110931114, 110935440, 110935442, 110935443, 110937071, 110937734, 110942421, 110944355, 110944357, 110944552, 118480510.
* Pectate <=> Digalacturonate. Pectate + H2O <=> Digalacturonate + Pectate (R02360, EC 3.2.1.15). Catalysed by polygalacturonase: 110872273, 110878483, 110878491, 110879304, 110882589, 110882613, 110885739, 110889026, 110890760, 110897302, 110900873, 110900905, 110900921, 110901227, 110901228, 110901230, 110901235, 110901236, 110901245, 110901257, 110901259, 110901262, 110901265, 110907815, 110907821, 110907855, 110907862, 110907872, 110907878, 110922397, 110923157, 110927240, 110929483, 110932634.
* Digalacturonate <=> D-Galacturonate. Digalacturonate + H2O <=> 2 D-Galacturonate (R07413, EC 3.2.1.67). Catalysed by galacturan 1,4-alpha-galacturonidase: 110876788, 110889604, 110891769, 110896049, 110928936, 110929627, 110929628, 110935328, 110935329.
* Pectate <=> 4-(4-Deoxy-alpha-D-gluc-4-enuronosyl)-D-galacturonate. Pectate <=> 4-(4-Deoxy-alpha-D-gluc-4-enuronosyl)-D-galacturonate + Pectate (R02361, EC 4.2.2.2). Catalysed by pectate lyase: 110868670, 110868798, 110869750, 110871669, 110872433, 110873721, 110877799, 110877800, 110883931, 110884485, 110890725, 110895065, 110898262, 110898402, 110898691, 110903971, 110904120, 110904631, 110908526, 110910464, 110911145, 110911521, 110911524, 110924057, 110925111, 110925157, 110925642, 110925751, 110925839, 110926368, 110927131, 110927365, 110936615, 110941814, 110942228, 110944483.
* (S)-Lactate <=> Pyruvate. (S)-Lactate + NAD+ <=> Pyruvate + NADH + H+ (R00703, EC 1.1.1.27). Catalysed by L-lactate dehydrogenase: 110864287, 110898022, 110921871, 110922114, 118489105.
* 6-Hydroxyhexanoic acid <=> Adipate semialdehyde. 6-Hydroxyhexanoic acid + NADP+ <=> Adipate semialdehyde + NADPH + H+ (R05231, EC 1.1.1.2). Catalysed by alcohol dehydrogenase (NADP+): 110884431, 110898831, 110918634, 110920939, 110926078, 110937996.
* LL-2,6-Diaminoheptanedioate <=> meso-2,6-Diaminoheptanedioate (R02735, EC 5.1.1.7). Catalysed by diaminopimelate epimerase: 110904395.
* meso-2,6-Diaminoheptanedioate <=> L-Lysine. meso-2,6-Diaminoheptanedioate <=> L-Lysine + CO2 (R00451, EC 4.1.1.20). Catalysed by diaminopimelate decarboxylase: 110938207.
* 3-Hydroxy-3-(4-methylpent-3-en-1-yl)glutaryl-CoA <=> 7-Methyl-3-oxo-6-octenoyl-CoA. 3-Hydroxy-3-(4-methylpent-3-en-1-yl)glutaryl-CoA <=> 7-Methyl-3-oxo-6-octenoyl-CoA + Acetate (R08090, EC 4.1.3.4). Catalysed by hydroxymethylglutaryl-CoA lyase: 110866748, 110899810, 110908332.
* (2E)-5-Methylhexa-2,4-dienoyl-CoA <=> 3-Hydroxy-5-methylhex-4-enoyl-CoA. (2E)-5-Methylhexa-2,4-dienoyl-CoA + H2O <=> 3-Hydroxy-5-methylhex-4-enoyl-CoA (R08093, EC 4.2.1.17). Catalysed by enoyl-CoA hydratase: 110891501.
* O-Phospho-L-serine <=> 3-Phosphonooxypyruvate. O-Phospho-L-serine + 2-Oxoglutarate <=> 3-Phosphonooxypyruvate + L-Glutamate (R04173, EC 2.6.1.52). Catalysed by phosphoserine aminotransferase: 110872406, 110876136, 110897548.
* 2,3,4,5-Tetrahydrodipicolinate <=> (2S,4S)-4-Hydroxy-2,3,4,5-tetrahydrodipicolinate. 2,3,4,5-Tetrahydrodipicolinate + NAD+ + H2O <=> (2S,4S)-4-Hydroxy-2,3,4,5-tetrahydrodipicolinate + NADH + H+ (R04198, EC 1.17.1.8). Catalysed by 4-hydroxy-tetrahydrodipicolinate reductase: 110909778, 110939932.
* 2,3,4,5-Tetrahydrodipicolinate <=> (2S,4S)-4-Hydroxy-2,3,4,5-tetrahydrodipicolinate. 2,3,4,5-Tetrahydrodipicolinate + NADP+ + H2O <=> (2S,4S)-4-Hydroxy-2,3,4,5-tetrahydrodipicolinate + NADPH + H+ (R04199, EC 1.17.1.8). Catalysed by 4-hydroxy-tetrahydrodipicolinate reductase: 110909778, 110939932.
* Protoanemonin <=> cis-Acetylacrylate. Protoanemonin + H2O <=> cis-Acetylacrylate (R05510, EC 3.1.1.45). Catalysed by carboxymethylenebutenolidase: 110868645, 110868646, 110911183, 110912501, 110912775, 110929452.
* cis-4-Carboxymethylenebut-2-en-4-olide <=> 2-Maleylacetate. cis-4-Carboxymethylenebut-2-en-4-olide + H2O <=> 2-Maleylacetate (R03893, EC 3.1.1.45). Catalysed by carboxymethylenebutenolidase: 110868645, 110868646, 110911183, 110912501, 110912775, 110929452.
* Chloroacetaldehyde <=> Chloroacetic acid. Chloroacetaldehyde + NAD+ + H2O <=> Chloroacetic acid + NADH + H+ (R05286, EC 1.2.1.3). Catalysed by aldehyde dehydrogenase (NAD+): 110868356, 110868532, 110879822, 110879823, 110889475, 110904044, 110904045, 110907491, 110916468, 110927106, 110941206.
* trans-3-Chloro-2-propene-1-ol <=> trans-3-Chloroallyl aldehyde. trans-3-Chloro-2-propene-1-ol + NAD+ <=> trans-3-Chloroallyl aldehyde + NADH + H+ (R05233, EC 1.1.1.1). Catalysed by alcohol dehydrogenase: 110868833, 110895726, 110895841; S-(hydroxymethyl)glutathione dehydrogenase / alcohol dehydrogenase: 110864986, 110872229, 110872231, 110872232, 110872239, 110872244, 110875800, 110875806, 110878932, 110908307, 110936487, 118479467.
* trans-3-Chloroallyl aldehyde <=> trans-3-Chloroacrylic acid. trans-3-Chloroallyl aldehyde + H2O <=> trans-3-Chloroacrylic acid + 2 H+ (R05237, EC 1.2.1.3). Catalysed by aldehyde dehydrogenase (NAD+): 110868356, 110868532, 110879822, 110879823, 110889475, 110904044, 110904045, 110907491, 110916468, 110927106, 110941206.
* cis-3-Chloro-2-propene-1-ol <=> cis-3-Chloroallyl aldehyde. cis-3-Chloro-2-propene-1-ol + NAD+ <=> cis-3-Chloroallyl aldehyde + NADH + H+ (R05234, EC 1.1.1.1). Catalysed by alcohol dehydrogenase: 110868833, 110895726, 110895841; S-(hydroxymethyl)glutathione dehydrogenase / alcohol dehydrogenase: 110864986, 110872229, 110872231, 110872232, 110872239, 110872244, 110875800, 110875806, 110878932, 110908307, 110936487, 118479467.
* cis-3-Chloroallyl aldehyde <=> cis-3-Chloroacrylic acid. cis-3-Chloroallyl aldehyde + H2O <=> cis-3-Chloroacrylic acid + 2 H+ (R05238, EC 1.2.1.3). Catalysed by aldehyde dehydrogenase (NAD+): 110868356, 110868532, 110879822, 110879823, 110889475, 110904044, 110904045, 110907491, 110916468, 110927106, 110941206.
* cis-2-Chloro-4-carboxymethylenebut-2-en-1,4-olide <=> 2-Chloromaleylacetate. cis-2-Chloro-4-carboxymethylenebut-2-en-1,4-olide + H2O <=> 2-Chloromaleylacetate (R05511, EC 3.1.1.45). Catalysed by carboxymethylenebutenolidase: 110868645, 110868646, 110911183, 110912501, 110912775, 110929452.
* trans-4-Carboxymethylenebut-2-en-4-olide <=> 2-Maleylacetate. trans-4-Carboxymethylenebut-2-en-4-olide + H2O <=> 2-Maleylacetate (R06838, EC 3.1.1.45). Catalysed by carboxymethylenebutenolidase: 110868645, 110868646, 110911183, 110912501, 110912775, 110929452.
* 2,5-Dichloro-carboxymethylenebut-2-en-4-olide <=> 2,5-Dichloro-4-oxohex-2-enedioate. 2,5-Dichloro-carboxymethylenebut-2-en-4-olide + H2O <=> 2,5-Dichloro-4-oxohex-2-enedioate (R06835, EC 3.1.1.45). Catalysed by carboxymethylenebutenolidase: 110868645, 110868646, 110911183, 110912501, 110912775, 110929452.
* 1-Hydroxymethylnaphthalene <=> 1-Naphthaldehyde. 1-Hydroxymethylnaphthalene + NAD+ <=> 1-Naphthaldehyde + NADH + H+ (R06917, EC 1.1.1.1). Catalysed by alcohol dehydrogenase: 110868833, 110895726, 110895841; S-(hydroxymethyl)glutathione dehydrogenase / alcohol dehydrogenase: 110864986, 110872229, 110872231, 110872232, 110872239, 110872244, 110875800, 110875806, 110878932, 110908307, 110936487, 118479467.
* (2-Naphthyl)methanol <=> 2-Naphthaldehyde. (2-Naphthyl)methanol + NAD+ <=> 2-Naphthaldehyde + NADH + H+ (R06927, EC 1.1.1.1). Catalysed by alcohol dehydrogenase: 110868833, 110895726, 110895841; S-(hydroxymethyl)glutathione dehydrogenase / alcohol dehydrogenase: 110864986, 110872229, 110872231, 110872232, 110872239, 110872244, 110875800, 110875806, 110878932, 110908307, 110936487, 118479467.
* 2-Phenylacetamide <=> Phenylacetic acid. 2-Phenylacetamide + H2O <=> Phenylacetic acid + Ammonia (R02540, EC 3.5.1.4). Catalysed by amidase: 110903720, 110910965.
* Benzamide <=> Benzoate. Benzamide + H2O <=> Benzoate + Ammonia (R05590, EC 3.5.1.4). Catalysed by amidase: 110903720, 110910965.
* 5-Fluoromuconolactone <=> 2-Maleylacetate. 5-Fluoromuconolactone + H2O <=> 2-Maleylacetate + Hydrofluoric acid (R08120, EC 3.1.1.45). Catalysed by carboxymethylenebutenolidase: 110868645, 110868646, 110911183, 110912501, 110912775, 110929452.
* 4-Fluoromuconolactone <=> 2-Maleylacetate. 4-Fluoromuconolactone + H2O <=> 2-Maleylacetate + Hydrofluoric acid (R08121, EC 3.1.1.45). Catalysed by carboxymethylenebutenolidase: 110868645, 110868646, 110911183, 110912501, 110912775, 110929452.
* 2,3,5-Trichlorodienelactone <=> 2,3,5-Trichloromaleylacetate. 2,3,5-Trichlorodienelactone + H2O <=> 2,3,5-Trichloromaleylacetate (R09136, EC 3.1.1.45). Catalysed by carboxymethylenebutenolidase: 110868645, 110868646, 110911183, 110912501, 110912775, 110929452.
* 3-Chloro-2-methyldienelactone <=> 3-Chloro-2-methylmaleylacetate. 3-Chloro-2-methyldienelactone + H2O <=> 3-Chloro-2-methylmaleylacetate (R09220, EC 3.1.1.45). Catalysed by carboxymethylenebutenolidase: 110868645, 110868646, 110911183, 110912501, 110912775, 110929452.
* 2-Chloro-5-methyl-cis-dienelactone <=> 2-Chloro-5-methylmaleylacetate. 2-Chloro-5-methyl-cis-dienelactone + H2O <=> 2-Chloro-5-methylmaleylacetate (R09222, EC 3.1.1.45). Catalysed by carboxymethylenebutenolidase: 110868645, 110868646, 110911183, 110912501, 110912775, 110929452.
* (R)-Lactate <=> Methylglyoxal. (R)-Lactate <=> Methylglyoxal + H2O (R09796, EC 4.2.1.130). Catalysed by D-lactate dehydratase: 110912749.

Other genes on the map:
* 110884197: probable isoprenylcysteine alpha-carbonyl methylesterase ICMEL2 [K15889; EC 3.1.1.-]

Modules complete in this genome:
* Pentose phosphate pathway (Pentose phosphate cycle) (M00004)
* Pentose phosphate pathway, oxidative phase, glucose-6P => ribulose-5P (M00006)
* Pentose phosphate pathway, non-oxidative phase, fructose-6P => ribose-5P (M00007)
* C4-dicarboxylic acid cycle, phosphoenolpyruvate carboxykinase type (M00170)
* C4-dicarboxylic acid cycle, NAD - malic enzyme type (M00171)
* C4-dicarboxylic acid cycle, NADP - malic enzyme type (M00172)
* Assimilatory nitrate reduction, nitrate => ammonia (M00531)
* CAM (Crassulacean acid metabolism), dark (M00168)
* Reductive pentose phosphate cycle (Calvin cycle) (M00165)
* CAM (Crassulacean acid metabolism), light (M00169)
